AGORA2 Staphylococcus aureus M0212: Histidine metabolism
Organism: Staphylococcus aureus M0212
17 reactions and 16 genes.

1. ATP phosphoribosyltransferase, EC 2.4.2.17
   ATP + 5-Phospho-alpha-D-ribose 1-diphosphate → Diphosphate + 1-(5-Phosphoribosyl)-ATP  (cytosol)
   Genes: 1158515.3.2623_2.peg

2. phosphoribosyl-ATP pyrophosphatase, EC 3.6.1.31
   H2O + 1-(5-Phosphoribosyl)-ATP → H+ + Diphosphate + 1-(5-Phosphoribosyl)-AMP  (cytosol)
   Genes: 1158515.3.2615_5_4.peg

3. phosphoribosyl-AMP cyclohydrolase, EC 3.5.4.19
   H2O + 1-(5-Phosphoribosyl)-AMP → 1-(5-Phosphoribosyl)-5-[(5-phosphoribosylamino)methylideneamino]imidazole-4-carboxamide  (cytosol)
   Genes: 1158515.3.2615_5_4.peg

4. 1-(5-phosphoribosyl)-5-[(5-phosphoribosylamino)methylideneamino)imidazole-4-carboxamide isomerase, EC 5.3.1.16
   1-(5-Phosphoribosyl)-5-[(5-phosphoribosylamino)methylideneamino]imidazole-4-carboxamide ⇌ 5-[(5-phospho-1-deoxyribulos-1-ylamino)methylideneamino]-1-(5-phosphoribosyl)imidazole-4-carboxamide  (cytosol)
   Genes: 1158515.3.2617_6.peg

5. Imidazole-glycerol-3-phosphate synthase, EC 2.4.2.-
   L-glutamine + 5-[(5-phospho-1-deoxyribulos-1-ylamino)methylideneamino]-1-(5-phosphoribosyl)imidazole-4-carboxamide → 5-Amino-1-(5-Phospho-D-ribosyl)imidazole-4-carboxamide + D-erythro-1-(Imidazol-4-yl)glycerol 3-phosphate + L-glutamate + H+  (cytosol)
   Genes: 1158515.3.2618_7.peg

6. imidazoleglycerol-phosphate dehydratase, EC 4.2.1.19
   D-erythro-1-(Imidazol-4-yl)glycerol 3-phosphate → H2O + 3-(Imidazol-4-yl)-2-oxopropyl phosphate  (cytosol)
   Genes: 1158515.3.2619_8.peg

7. Histidinol-phosphate aminotransferase (EC 2.6.1.9)
   2-Oxoglutarate + L-Histidinol phosphate ⇌ L-glutamate + 3-(Imidazol-4-yl)-2-oxopropyl phosphate  (cytosol)
   Genes: UGE_RS17170 and UGE_RS07285

8. histidinol-phosphatase, EC 3.1.3.15
   H2O + L-Histidinol phosphate → L-Histidinol + phosphate  (cytosol)

9. histidinol dehydrogenase, EC 1.1.1.23
   H2O + L-Histidinol + 2 NAD+ → 3 H+ + L-histidine + 2 NADH  (cytosol)
   Genes: 1158515.3.2621_15.peg

10. Histidase, EC 4.3.1.3
   L-histidine → Ammonium + Urocanate  (cytosol)
   Genes: UGE_RS17385

11. Urocanase, EC 4.2.1.49
   H2O + Urocanate → 4-Imidazolone-5-propanoate  (cytosol)
   Genes: UGE_RS15475

12. Imidazolonepropionase, EC 3.5.2.7
   4-Imidazolone-5-propanoate + H2O → N-Formimidoyl-L-glutamate + H+  (cytosol)
   Genes: UGE_RS15470

13. formimidoylglutamase, EC 3.5.3.8
   N-Formimidoyl-L-glutamate + H2O + H+ → Formamide + L-glutamate  (cytosol)
   Genes: UGE_RS15490

14. L-histidinol:NAD+ oxidoreductase
   L-Histidinol + NAD+ ⇌ H+ + L-Histidinal + NADH  (cytosol)
   Genes: UGE_RS17175

15. L-histidinal:NAD+ oxidoreductase
   H2O + L-Histidinal + NAD+ → 2 H+ + L-histidine + NADH  (cytosol)
   Genes: UGE_RS17175

16. Imidazole Acetaldeyde Dehydrogenase, EC 1.2.1.3
   H2O + imidazole-4-acetaldehyde + NAD+ → 2 H+ + imidazol-4-ylacetate + NADH  (cytosol)
   Genes: UGE_RS14455 or UGE_RS13560

17. iad[c] amidohydrolase, EC 3.5.1.4
   H2O + Indole-3-acetamide → indole-3-acetate + Ammonium  (cytosol)
   Genes: UGE_RS13995